Organism: Homo sapiens
Category: Metabolic

Steps
1. NADH + Dihydroxyacetone phosphate + Hydrogen Ion => NAD + Glycerol 3-phosphate; enzyme: Glycerol-3-phosphate dehydrogenase [NAD(+)], cytoplasmic (GPD1)
2. Myristoleoyl-CoA + Glycerol 3-phosphate => Coenzyme A + LPA(14:1(9Z)/0:0); enzyme: Glycerol-3-phosphate acyltransferase 1, mitochondrial (GPAM)
3. Myristoleoyl-CoA + LPA(14:1(9Z)/0:0) => Coenzyme A + PA(14:1(9Z)/14:1(9Z)); enzyme: 1-acyl-sn-glycerol-3-phosphate acyltransferase alpha (AGPAT1)
4. Water + PA(14:1(9Z)/14:1(9Z)) => DG(14:1(9Z)/14:1(9Z)/0:0) + Phosphate; enzyme: Phosphatidate phosphatase LPIN1 (LPIN1)
5. DG(14:1(9Z)/14:1(9Z)/0:0) + Dihomo-gamma-Linolenoyl-CoA => Coenzyme A + TG(14:1(9Z)/14:1(9Z)/20:3(8Z,11Z,14Z)); enzyme: Diacylglycerol O-acyltransferase 1 (DGAT1)

Linked pathways
Glycolysis via Dihydroxyacetone phosphate

Proteins
Glycerol-3-phosphate acyltransferase 1, mitochondrial (GPAM, Q9HCL2); Glycerol-3-phosphate dehydrogenase [NAD(+)], cytoplasmic (GPD1, P21695); 1-acyl-sn-glycerol-3-phosphate acyltransferase alpha (AGPAT1, Q99943); Diacylglycerol O-acyltransferase 1 (DGAT1, O75907); Phosphatidate phosphatase LPIN1 (LPIN1, Q14693)

Metabolites
Coenzyme A; DG(14:1(9Z)/14:1(9Z)/0:0); Dihomo-gamma-Linolenoyl-CoA; Dihydroxyacetone phosphate; Glycerol 3-phosphate; Hydrogen Ion; LPA(14:1(9Z)/0:0); Myristoleoyl-CoA; NAD; NADH; PA(14:1(9Z)/14:1(9Z)); Phosphate; TG(14:1(9Z)/14:1(9Z)/20:3(8Z,11Z,14Z)); Water

Summary
A triglyceride (TG, triacylglycerol, TAG, or triacylglyceride) is an ester derived from glycerol and three fatty acids. Triglycerides are the main constituents of body fat in humans and other animals, as well as vegetable fat. They are also present in the blood to enable the bidirectional transference of adipose fat and blood glucose from the liver, and are a major component of human skin oils. (Wikipedia) De novo biosynthesis of triglycerides is also known as the phosphatidic acid pathway, and it is mainly associated with the liver and adipose tissue. All membrane-localized enzymes are coloured dark green in the image. First, dihydroxyacetone phosphate (or glycerone phosphate) from glycolysis is used by the cytosolic enzyme glycerol-3-phosphate dehydrogenase [NAD(+)] to synthesize sn-glycerol 3-phosphate. Second, the mitochondrial outer membrane enzyme glycerol-3-phosphate acyltransferase esterifies an acyl-group to the sn-1 position of sn-glycerol 3-phosphate to form 1-acyl-sn-glycerol 3-phosphate (lysophosphatidic acid or LPA). The next three steps are localized to the endoplasmic reticulum membrane. The enzyme 1-acyl-sn-glycerol-3-phosphate acyltransferase converts LPA into phosphatidic acid (1,2-diacyl-sn-glycerol 3-phosphate) by esterifying an acyl-group to the sn-2 position of the glycerol backbone. Next, magnesium-dependent phosphatidate phosphatase catalyzes the conversion of phosphatidic acid into diacylglycerol. Last, the enzyme diacylglycerol O-acyltransferase synthesizes triacylglycerol from diacylglycerol and a fatty acyl-CoA.

References
PMID 18238778, PMID 21873652, PMID 16214399, PMID 8944226, PMID 24549054, PMID 7772607, PMID 14702039, PMID 17974005

Pathway: De Novo Triacylglycerol Biosynthesis TG(14:1(9Z)/14:1(9Z)/20:3(8Z,11Z,14Z)) (SMP0032526, PW033426)